Model Exported from COBRA Toolbox (hongzhonglu/yeast_GEM_multi_omics_analysis): Sphingolipid metabolism
Organism: Saccharomyces cerevisiae S288C
70 reactions and 6 genes.

- 3-ketosphinganine + H+ + NADPH -> NADP(+) + sphinganine in the cytoplasm. 3-dehydrosphinganine reductase, encoded by TSC10. model.S(602,36) curated (PR #222)
- lignoceric acid + sphinganine <-> ceramide-1 (C24) + H2O in the cytoplasm. dihydroceramidase, encoded by YDC1. model.S(611,297) curated (PR #222)
- ceramide-1 (C24) + H+ + NADPH + oxygen -> ceramide-2 (C24) + H2O + NADP(+) in the cytoplasm. ceramide-1 hydroxylase (24C), encoded by SUR2.
- ceramide-2 (C24) + H2O -> lignoceric acid + phytosphingosine in the cytoplasm. dihydroceramidase, encoded by YDC1. model.S(611,299) curated (PR #222)
- ATP + phytosphingosine -> ADP + H+ + phytosphingosine 1-phosphate in the cytoplasm. sphingolipid long chain base kinase (phytosphingosine), encoded by LCB5 or LCB4.
- cerotic acid + sphinganine <-> ceramide-1 (C26) + H2O in the cytoplasm. dihydroceramidase, encoded by YDC1. model.S(611,298) curated (PR #222)
- ceramide-1 (C26) + H+ + NADPH + oxygen -> ceramide-2 (C26) + H2O + NADP(+) in the cytoplasm. ceramide-1 hydroxylase (26C), encoded by SUR2.
- ceramide-2 (C26) + H2O -> cerotic acid + phytosphingosine in the cytoplasm. dihydroceramidase, encoded by YDC1. model.S(611,300) curated (PR #222)
- H+ + NADPH + oxygen + sphinganine -> H2O + NADP(+) + phytosphingosine in the cytoplasm. phytosphingosine synthesis, encoded by SUR2. MetaNetX ID curated (PR #220) | alternative MetaNetX ID MNXR110321 (PR #220)
- ATP + sphinganine -> ADP + H+ + sphinganine 1-phosphate in the cytoplasm. sphingolipid long chain base kinase (sphinganine), encoded by LCB5 or LCB4.
- H2O + mannosylinositol phosphorylceramide A (C24) -> ceramide-1 (C24) + mannose-1D-myo-inositol 1-phosphate in the cytoplasm. IPS phospholipase C, encoded by ISC1.
- H2O + mannosylinositol phosphorylceramide A (C26) -> ceramide-1 (C26) + mannose-1D-myo-inositol 1-phosphate in the cytoplasm. IPS phospholipase C, encoded by ISC1.
- H2O + mannosylinositol phosphorylceramide B' (C24) -> ceramide-2' (C24) + mannose-1D-myo-inositol 1-phosphate in the cytoplasm. IPS phospholipase C, encoded by ISC1.
- H2O + mannosylinositol phosphorylceramide B' (C26) -> ceramide-2' (C26) + mannose-1D-myo-inositol 1-phosphate in the cytoplasm. IPS phospholipase C, encoded by ISC1.
- H2O + mannosylinositol phosphorylceramide B (C24) -> ceramide-2 (C24) + mannose-1D-myo-inositol 1-phosphate in the cytoplasm. IPS phospholipase C, encoded by ISC1.
- H2O + mannosylinositol phosphorylceramide B (C26) -> ceramide-2 (C26) + mannose-1D-myo-inositol 1-phosphate in the cytoplasm. IPS phospholipase C, encoded by ISC1.
- H2O + mannosylinositol phosphorylceramide C (C24) -> ceramide-3 (C24) + mannose-1D-myo-inositol 1-phosphate in the cytoplasm. IPS phospholipase C, encoded by ISC1.
- H2O + mannosylinositol phosphorylceramide C (C26) -> ceramide-3 (C26) + mannose-1D-myo-inositol 1-phosphate in the cytoplasm. IPS phospholipase C, encoded by ISC1.
- H2O + mannosylinositol phosphorylceramide D (C24) -> ceramide-4 (C24) + mannose-1D-myo-inositol 1-phosphate in the cytoplasm. IPS phospholipase C, encoded by ISC1.
- H2O + mannosylinositol phosphorylceramide D (C26) -> ceramide-4 (C26) + mannose-1D-myo-inositol 1-phosphate in the cytoplasm. IPS phospholipase C, encoded by ISC1.
- H2O + inositol phosphomannosylinositol phosphoceramide A (C24) -> ceramide-1 (C24) + mannose-(1D-myo-inositol 1-phosphate)2 in the cytoplasm. IPS phospholipase C, encoded by ISC1.
- H2O + inositol phosphomannosylinositol phosphoceramide A (C26) -> ceramide-1 (C26) + mannose-(1D-myo-inositol 1-phosphate)2 in the cytoplasm. IPS phospholipase C, encoded by ISC1.
- H2O + inositol phosphomannosylinositol phosphoceramide B' (C24) -> ceramide-2' (C24) + mannose-(1D-myo-inositol 1-phosphate)2 in the cytoplasm. IPS phospholipase C, encoded by ISC1.
- H2O + inositol phosphomannosylinositol phosphoceramide B' (C26) -> ceramide-2' (C26) + mannose-(1D-myo-inositol 1-phosphate)2 in the cytoplasm. IPS phospholipase C, encoded by ISC1.
- H2O + inositol phosphomannosylinositol phosphoceramide B (C24) -> ceramide-2 (C24) + mannose-(1D-myo-inositol 1-phosphate)2 in the cytoplasm. IPS phospholipase C, encoded by ISC1.
- H2O + inositol phosphomannosylinositol phosphoceramide B (C26) -> ceramide-2 (C26) + mannose-(1D-myo-inositol 1-phosphate)2 in the cytoplasm. IPS phospholipase C, encoded by ISC1.
- H2O + inositol phosphomannosylinositol phosphoceramide C (C24) -> ceramide-3 (C24) + mannose-(1D-myo-inositol 1-phosphate)2 in the cytoplasm. IPS phospholipase C, encoded by ISC1.
- H2O + inositol phosphomannosylinositol phosphoceramide C (C26) -> ceramide-3 (C26) + mannose-(1D-myo-inositol 1-phosphate)2 in the cytoplasm. IPS phospholipase C, encoded by ISC1.
- H2O + inositol phosphomannosylinositol phosphoceramide D (C24) -> ceramide-4 (C24) + mannose-(1D-myo-inositol 1-phosphate)2 in the cytoplasm. IPS phospholipase C, encoded by ISC1.
- H2O + inositol phosphomannosylinositol phosphoceramide D (C26) -> ceramide-4 (C26) + mannose-(1D-myo-inositol 1-phosphate)2 in the cytoplasm. IPS phospholipase C, encoded by ISC1.
- H2O + inositol-P-ceramide A (C24) -> 1D-myo-inositol 3-phosphate + ceramide-1 (C24) + 2 H+ in the cytoplasm. IPS phospholipase C, encoded by ISC1. model.S(606,481) curated (PR #222)
- H2O + inositol-P-ceramide A (C26) -> 1D-myo-inositol 3-phosphate + ceramide-1 (C26) + 2 H+ in the cytoplasm. IPS phospholipase C, encoded by ISC1. model.S(606,482) curated (PR #222)
- H2O + inositol-P-ceramide B' (C24) -> 1D-myo-inositol 3-phosphate + ceramide-2' (C24) + 2 H+ in the cytoplasm. IPS phospholipase C, encoded by ISC1. model.S(606,483) curated (PR #222)
- H2O + inositol-P-ceramide B' (C26) -> 1D-myo-inositol 3-phosphate + ceramide-2' (C26) + 2 H+ in the cytoplasm. IPS phospholipase C, encoded by ISC1. model.S(606,484) curated (PR #222)
- H2O + inositol-P-ceramide B (C24) -> 1D-myo-inositol 3-phosphate + ceramide-2 (C24) + 2 H+ in the cytoplasm. IPS phospholipase C, encoded by ISC1. model.S(606,485) curated (PR #222)
- H2O + inositol-P-ceramide B (C26) -> 1D-myo-inositol 3-phosphate + ceramide-2 (C26) + 2 H+ in the cytoplasm. IPS phospholipase C, encoded by ISC1. model.S(606,486) curated (PR #222)
- H2O + inositol-P-ceramide C (C24) -> 1D-myo-inositol 3-phosphate + ceramide-3 (C24) + 2 H+ in the cytoplasm. IPS phospholipase C, encoded by ISC1. model.S(606,487) curated (PR #222)
- H2O + inositol-P-ceramide C (C26) -> 1D-myo-inositol 3-phosphate + ceramide-3 (C26) + 2 H+ in the cytoplasm. IPS phospholipase C, encoded by ISC1. model.S(606,488) curated (PR #222)
- H2O + inositol-P-ceramide D (C24) -> 1D-myo-inositol 3-phosphate + ceramide-4 (C24) + 2 H+ in the cytoplasm. IPS phospholipase C, encoded by ISC1. model.S(606,489) curated (PR #222)
- H2O + inositol-P-ceramide D (C26) -> 1D-myo-inositol 3-phosphate + ceramide-4 (C26) + 2 H+ in the cytoplasm. IPS phospholipase C, encoded by ISC1. model.S(606,490) curated (PR #222)
- H2O + mannosylinositol phosphorylceramide A (C24) -> ceramide-1 (C24) + mannose-1D-myo-inositol 1-phosphate in the cytoplasm. IPS phospholipase C, encoded by ISC1.
- H2O + mannosylinositol phosphorylceramide A (C26) -> ceramide-1 (C26) + mannose-1D-myo-inositol 1-phosphate in the cytoplasm. IPS phospholipase C, encoded by ISC1.
- H2O + mannosylinositol phosphorylceramide B' (C24) -> ceramide-2' (C24) + mannose-1D-myo-inositol 1-phosphate in the cytoplasm. IPS phospholipase C, encoded by ISC1.
- H2O + mannosylinositol phosphorylceramide B' (C26) -> ceramide-2' (C26) + mannose-1D-myo-inositol 1-phosphate in the cytoplasm. IPS phospholipase C, encoded by ISC1.
- H2O + mannosylinositol phosphorylceramide B (C24) -> ceramide-2 (C24) + mannose-1D-myo-inositol 1-phosphate in the cytoplasm. IPS phospholipase C, encoded by ISC1.
- H2O + mannosylinositol phosphorylceramide B (C26) -> ceramide-2 (C26) + mannose-1D-myo-inositol 1-phosphate in the cytoplasm. IPS phospholipase C, encoded by ISC1.
- H2O + mannosylinositol phosphorylceramide C (C24) -> ceramide-3 (C24) + mannose-1D-myo-inositol 1-phosphate in the cytoplasm. IPS phospholipase C, encoded by ISC1.
- H2O + mannosylinositol phosphorylceramide C (C26) -> ceramide-3 (C26) + mannose-1D-myo-inositol 1-phosphate in the cytoplasm. IPS phospholipase C, encoded by ISC1.
- H2O + mannosylinositol phosphorylceramide D (C24) -> ceramide-4 (C24) + mannose-1D-myo-inositol 1-phosphate in the cytoplasm. IPS phospholipase C, encoded by ISC1.
- H2O + mannosylinositol phosphorylceramide D (C26) -> ceramide-4 (C26) + mannose-1D-myo-inositol 1-phosphate in the cytoplasm. IPS phospholipase C, encoded by ISC1.
- H2O + inositol phosphomannosylinositol phosphoceramide A (C24) -> ceramide-1 (C24) + mannose-(1D-myo-inositol 1-phosphate)2 in the cytoplasm. IPS phospholipase C, encoded by ISC1.
- H2O + inositol phosphomannosylinositol phosphoceramide A (C26) -> ceramide-1 (C26) + mannose-(1D-myo-inositol 1-phosphate)2 in the cytoplasm. IPS phospholipase C, encoded by ISC1.
- H2O + inositol phosphomannosylinositol phosphoceramide B' (C24) -> ceramide-2' (C24) + mannose-(1D-myo-inositol 1-phosphate)2 in the cytoplasm. IPS phospholipase C, encoded by ISC1.
- H2O + inositol phosphomannosylinositol phosphoceramide B' (C26) -> ceramide-2' (C26) + mannose-(1D-myo-inositol 1-phosphate)2 in the cytoplasm. IPS phospholipase C, encoded by ISC1.
- H2O + inositol phosphomannosylinositol phosphoceramide B (C24) -> ceramide-2 (C24) + mannose-(1D-myo-inositol 1-phosphate)2 in the cytoplasm. IPS phospholipase C, encoded by ISC1.
- H2O + inositol phosphomannosylinositol phosphoceramide B (C26) -> ceramide-2 (C26) + mannose-(1D-myo-inositol 1-phosphate)2 in the cytoplasm. IPS phospholipase C, encoded by ISC1.
- H2O + inositol phosphomannosylinositol phosphoceramide C (C24) -> ceramide-3 (C24) + mannose-(1D-myo-inositol 1-phosphate)2 in the cytoplasm. IPS phospholipase C, encoded by ISC1.
- H2O + inositol phosphomannosylinositol phosphoceramide C (C26) -> ceramide-3 (C26) + mannose-(1D-myo-inositol 1-phosphate)2 in the cytoplasm. IPS phospholipase C, encoded by ISC1.
- H2O + inositol phosphomannosylinositol phosphoceramide D (C24) -> ceramide-4 (C24) + mannose-(1D-myo-inositol 1-phosphate)2 in the cytoplasm. IPS phospholipase C, encoded by ISC1.
- H2O + inositol phosphomannosylinositol phosphoceramide D (C26) -> ceramide-4 (C26) + mannose-(1D-myo-inositol 1-phosphate)2 in the cytoplasm. IPS phospholipase C, encoded by ISC1.
- H2O + inositol-P-ceramide A (C24) -> 1D-myo-inositol 1-phosphate + ceramide-1 (C24) + 2 H+ in the cytoplasm. IPS phospholipase C, encoded by ISC1. model.S(602,511) curated (PR #222)
- H2O + inositol-P-ceramide A (C26) -> 1D-myo-inositol 1-phosphate + ceramide-1 (C26) + 2 H+ in the cytoplasm. IPS phospholipase C, encoded by ISC1. model.S(602,512) curated (PR #222)
- H2O + inositol-P-ceramide B' (C24) -> 1D-myo-inositol 1-phosphate + ceramide-2' (C24) + 2 H+ in the cytoplasm. IPS phospholipase C, encoded by ISC1. model.S(602,513) curated (PR #222)
- H2O + inositol-P-ceramide B' (C26) -> 1D-myo-inositol 1-phosphate + ceramide-2' (C26) + 2 H+ in the cytoplasm. IPS phospholipase C, encoded by ISC1. model.S(602,514) curated (PR #222)
- H2O + inositol-P-ceramide B (C24) -> 1D-myo-inositol 1-phosphate + ceramide-2 (C24) + 2 H+ in the cytoplasm. IPS phospholipase C, encoded by ISC1. model.S(602,515) curated (PR #222)
- H2O + inositol-P-ceramide B (C26) -> 1D-myo-inositol 1-phosphate + ceramide-2 (C26) + 2 H+ in the cytoplasm. IPS phospholipase C, encoded by ISC1. model.S(602,516) curated (PR #222)
- H2O + inositol-P-ceramide C (C24) -> 1D-myo-inositol 1-phosphate + ceramide-3 (C24) + 2 H+ in the cytoplasm. IPS phospholipase C, encoded by ISC1. model.S(602,517) curated (PR #222)
- H2O + inositol-P-ceramide C (C26) -> 1D-myo-inositol 1-phosphate + ceramide-3 (C26) + 2 H+ in the cytoplasm. IPS phospholipase C, encoded by ISC1. model.S(602,518) curated (PR #222)
- H2O + inositol-P-ceramide D (C24) -> 1D-myo-inositol 1-phosphate + ceramide-4 (C24) + 2 H+ in the cytoplasm. IPS phospholipase C, encoded by ISC1. model.S(602,519) curated (PR #222)
- H2O + inositol-P-ceramide D (C26) -> 1D-myo-inositol 1-phosphate + ceramide-4 (C26) + 2 H+ in the cytoplasm. IPS phospholipase C, encoded by ISC1. model.S(602,520) curated (PR #222)

Genes: TSC10, SUR2, YDC1, ISC1, LCB5, LCB4